# Metabolic pathways - Caldicellulosiruptor saccharolyticus (part 4 of 5)
KEGG pathway csc01100
Organism: Caldicellulosiruptor saccharolyticus (Prokaryotes > Bacteria > other Bacillota > Caldicellulosiruptor)
Derived from the reference map by orthology, which does not show that the pathway is active here.

[Further reactions]
- Dihydrolipoylprotein <=> Lipoylprotein. Dihydrolipoylprotein + NAD+ <=> Lipoylprotein + NADH + H+ (R03815, EC 1.8.1.4). Catalysed by dihydrolipoyl dehydrogenase: Csac_0873.
- UDP-alpha-D-galactose <=> UDP-glucose. UDP-glucose <=> UDP-alpha-D-galactose (R00291, EC 5.1.3.2). Catalysed by UDP-glucose 4-epimerase: Csac_1512, Csac_1597.
- Adenylyl sulfate <=> Sulfite. AMP + Sulfite + FAD <=> Adenylyl sulfate + FADH2 (R08553, EC 1.8.99.2). Catalysed by adenylylsulfate reductase, subunit A: Csac_1640; adenylylsulfate reductase, subunit B: Csac_1641.
- 1-Acyl-sn-glycerol 3-phosphate <=> Phosphatidate. Phosphatidate + CoA <=> 1-Acyl-sn-glycerol 3-phosphate + Acyl-CoA (R02241, EC 2.3.1.51). Catalysed by 1-acyl-sn-glycerol-3-phosphate acyltransferase: Csac_1890.
- (S)-1-Pyrroline-5-carboxylate <=> L-Proline. L-Proline + NAD+ <=> (S)-1-Pyrroline-5-carboxylate + NADH + H+ (R01248, EC 1.5.1.2). Catalysed by pyrroline-5-carboxylate reductase: Csac_1902.
- Digalacturonate <=> D-Galacturonate. Digalacturonate + H2O <=> 2 D-Galacturonate (R07413, EC 3.2.1.67). Catalysed by galacturan 1,4-alpha-galacturonidase: Csac_2748.
- Phosphatidate <=> CDP-diacylglycerol. CTP + Phosphatidate <=> Diphosphate + CDP-diacylglycerol (R01799, EC 2.7.7.41). Catalysed by phosphatidate cytidylyltransferase: Csac_2354.
- 12,18-Didecarboxysiroheme <=> Fe-coproporphyrin III (R12001). Catalysed by Fe-coproporphyrin III synthase: Csac_1125.
- L-Arogenate <=> L-Phenylalanine. L-Arogenate <=> L-Phenylalanine + H2O + CO2 (R00691, EC 4.2.1.51). Catalysed by prephenate dehydratase: Csac_1462.
- Starch <=> D-Glucose 1-phosphate. Starch + Orthophosphate <=> Amylose + D-Glucose 1-phosphate (R02111, EC 2.4.1.1). Catalysed by glycogen phosphorylase: Csac_0429, Csac_0780; pullulanase: Csac_0671, Csac_0689.
- UDP-N-acetyl-alpha-D-glucosamine <=> UDP-N-acetyl-D-mannosamine (R00420, EC 5.1.3.14). Catalysed by UDP-N-acetylglucosamine 2-epimerase (non-hydrolysing): Csac_1006.
- Ubiquinone + NADH + H+ => Ubiquinol + NAD+. Ubiquinone + NADH + H+ + 4 H+ <=> Ubiquinol + NAD+ + 4 H+ (R11945, EC 7.1.1.2). Catalysed by NADH-quinone oxidoreductase subunit E: Csac_0619; NADH-quinone oxidoreductase subunit F: Csac_0620.
- D-Ribose 5-phosphate <=> 5-Phospho-alpha-D-ribose 1-diphosphate. ATP + D-Ribose 5-phosphate <=> AMP + 5-Phospho-alpha-D-ribose 1-diphosphate (R01049, EC 2.7.6.1). Catalysed by ribose-phosphate pyrophosphokinase: Csac_1204.
- D-Ribose 5-phosphate + D-Glyceraldehyde 3-phosphate + L-Glutamine <=> Pyridoxal phosphate. D-Ribose 5-phosphate + D-Glyceraldehyde 3-phosphate + L-Glutamine <=> Pyridoxal phosphate + L-Glutamate + 3 H2O + Orthophosphate (R10089, EC 4.3.3.6). Catalysed by pyridoxal 5'-phosphate synthase pdxS subunit: Csac_1036; pyridoxal 5'-phosphate synthase pdxT subunit: Csac_1037.
- 2-Oxoadipate <=> Glutaryl-CoA. 2-Oxoadipate + CoA + NAD+ <=> Glutaryl-CoA + CO2 + NADH + H+ (R01933, EC 1.2.1.-). Catalysed by dihydrolipoyl dehydrogenase: Csac_0873.
- 4,4'-Diaponeurosporenic acid <=> Glucosyl-4,4'-diaponeurosporenoate (R07655, EC 2.4.1.-). Catalysed by 4,4'-diaponeurosporenoate glycosyltransferase: Csac_2426.
- 3-Oxostearoyl-[acp] <=> (3R)-3-Hydroxyoctadecanoyl-[acyl-carrier protein]. 3-Oxostearoyl-[acp] + NADPH + H+ <=> (3R)-3-Hydroxyoctadecanoyl-[acyl-carrier protein] + NADP+ (R07763, EC 1.1.1.100). Catalysed by 3-oxoacyl-[acyl-carrier protein] reductase: Csac_1605.
- (3R)-3-Hydroxyoctadecanoyl-[acyl-carrier protein] <=> (2E)-Octadecenoyl-[acp]. (3R)-3-Hydroxyoctadecanoyl-[acyl-carrier protein] <=> (2E)-Octadecenoyl-[acp] + H2O (R07764, EC 2.3.1.-, 4.2.1.-). Catalysed by 3-hydroxyacyl-[acyl-carrier-protein] dehydratase: Csac_1364.
- Retinol <=> Retinal. Retinol + NAD+ <=> Retinal + NADH + H+ (R02124, EC 1.1.1.1). Catalysed by alcohol dehydrogenase: Csac_0711; alcohol dehydrogenase, propanol-preferring: Csac_0395.
- CoA <=> Acyl-carrier protein. CoA + Apo-[acyl-carrier protein] <=> Adenosine 3',5'-bisphosphate + Acyl-carrier protein (R01625, EC 2.7.8.7). Catalysed by holo-[acyl-carrier protein] synthase: Csac_1038.
- Pantetheine 4'-phosphate <=> Dephospho-CoA. Dephospho-CoA + H2O <=> Pantetheine 4'-phosphate + AMP (R03036, EC 3.6.1.9). Catalysed by nucleoside triphosphate diphosphatase: Csac_1213.
- Propanoyl-CoA <=> Propanoyl phosphate. Propanoyl-CoA + Orthophosphate <=> Propanoyl phosphate + CoA (R00921, EC 2.3.1.8). Catalysed by phosphate acetyltransferase: Csac_2041.
- Fumarate <=> L-Aspartate. L-Aspartate <=> Fumarate + Ammonia (R00490, EC 4.3.1.1). Catalysed by aspartate ammonia-lyase: Csac_1124.
- L-Glutamate <=> L-Glutamine. L-Glutamine + H2O <=> L-Glutamate + Ammonia (R00256, EC 3.5.1.2, 6.3.5.5). Catalysed by carbamoyl-phosphate synthase large subunit: Csac_1934, Csac_2228; carbamoyl-phosphate synthase small subunit: Csac_2227; phosphoribosylformylglycinamidine synthase subunit PurQ / glutaminase: Csac_1997.
- 2-Oxoglutaramate <=> 2-Oxoglutarate. 2-Oxoglutaramate + H2O <=> 2-Oxoglutarate + Ammonia (R00269, EC 3.5.1.3). Catalysed by omega-amidase: Csac_1197.
- L-Glutamate <=> D-Glutamate (R00260, EC 5.1.1.3). Catalysed by glutamate racemase: Csac_1373.
- (4R)-4-Hydroxy-2-oxoglutarate <=> L-erythro-4-Hydroxyglutamate. L-erythro-4-Hydroxyglutamate + 2-Oxoglutarate <=> (4R)-4-Hydroxy-2-oxoglutarate + L-Glutamate (R05052, EC 2.6.1.1). Catalysed by aspartate aminotransferase: Csac_1578.
- Glycine <=> L-2-Amino-3-oxobutanoic acid. Acetyl-CoA + Glycine <=> CoA + L-2-Amino-3-oxobutanoic acid (R00371, EC 2.3.1.29). Catalysed by glycine C-acetyltransferase: Csac_1225.
- Ammonia <=> Hydroxylamine. Ammonia + NAD+ + H2O <=> Hydroxylamine + NADH + H+ (R00143, EC 1.7.99.1). Catalysed by hydroxylamine reductase: Csac_1625.
- Pyruvate <=> (S)-Lactate. (S)-Lactate + NAD+ <=> Pyruvate + NADH + H+ (R00703, EC 1.1.1.27). Catalysed by L-lactate dehydrogenase: Csac_1027.
- L-Cysteate <=> 3-Sulfopyruvate. L-Cysteate + 2-Oxoglutarate <=> 3-Sulfopyruvate + L-Glutamate (R02433, EC 2.6.1.1). Catalysed by aspartate aminotransferase: Csac_1578.
- D-Alanine <=> D-Alanyl-D-alanine. ATP + 2 D-Alanine <=> ADP + Orthophosphate + D-Alanyl-D-alanine (R01150, EC 6.3.2.4). Catalysed by D-alanine-D-alanine ligase: Csac_1372.
- 3-Sulfinylpyruvate <=> 3-Sulfino-L-alanine. 3-Sulfino-L-alanine + 2-Oxoglutarate <=> 3-Sulfinylpyruvate + L-Glutamate (R02619, EC 2.6.1.1). Catalysed by aspartate aminotransferase: Csac_1578.
- L-Cysteine + [Enzyme]-cysteine <=> [Enzyme]-S-sulfanylcysteine. [Enzyme]-cysteine + L-Cysteine <=> [Enzyme]-S-sulfanylcysteine + L-Alanine (R07460, EC 2.8.1.7). Catalysed by cysteine desulfurase: Csac_1756, Csac_2254.
- Mercaptopyruvate <=> L-Cysteine. L-Cysteine + 2-Oxoglutarate <=> Mercaptopyruvate + Glutamate (R00896, EC 2.6.1.1). Catalysed by aspartate aminotransferase: Csac_1578.
- Phosphoenolpyruvate <=> Pyruvate. Nucleoside triphosphate + Pyruvate <=> NDP + Phosphoenolpyruvate (R02320, EC 2.7.1.40). Catalysed by pyruvate kinase: Csac_1831.
- Oxaloacetate <=> L-Aspartate. L-Aspartate + H2O + Oxygen <=> Oxaloacetate + Ammonia + Hydrogen peroxide (R00357, EC 1.4.3.16). Catalysed by L-aspartate oxidase: Csac_1778.
- Oxaloacetate <=> Pyruvate. Oxaloacetate + 2 Sodium cation <=> Pyruvate + CO2 + 2 Sodium cation (R12212, EC 7.2.4.2). Catalysed by oxaloacetate decarboxylase (Na+ extruding) subunit alpha: Csac_1883, Csac_2485; oxaloacetate decarboxylase (Na+ extruding) subunit gamma: Csac_2484; carboxybiotin decarboxylase: Csac_2482.
- Glyoxylate <=> Glycolate. Glycolate + NAD+ <=> Glyoxylate + NADH + H+ (R00717, EC 1.1.1.26). Catalysed by glyoxylate reductase: Csac_0351.
- 2-Oxoglutarate <=> Succinyl-CoA. 2-Oxoglutarate + CoA + NAD+ <=> Succinyl-CoA + CO2 + NADH + H+ (R08549, EC 1.2.1.105). Catalysed by dihydrolipoyl dehydrogenase: Csac_0873.
- D-Glutamate <=> D-Glutamine. D-Glutamine + H2O <=> D-Glutamate + Ammonia (R01579, EC 3.5.1.2). Catalysed by phosphoribosylformylglycinamidine synthase subunit PurQ / glutaminase: Csac_1997.
- 5'-Methylthioadenosine <=> 5'-S-Methyl-5'-thioinosine. 5'-Methylthioadenosine + H2O <=> 5'-S-Methyl-5'-thioinosine + Ammonia (R09660, EC 3.5.4.31). Catalysed by 5-methylthioadenosine/S-adenosylhomocysteine deaminase: Csac_1468.
- Mandelonitrile <=> Prunasin. Prunasin + H2O <=> Mandelonitrile + D-Glucose (R02558, EC 3.2.1.21). Catalysed by beta-glucosidase: Csac_0586, Csac_1102; beta-glucosidase: Csac_1089.
- Prunasin <=> Amygdalin. Prunasin + D-Glucose <=> Amygdalin + H2O (R02985, EC 3.2.1.21). Catalysed by beta-glucosidase: Csac_0586, Csac_1102; beta-glucosidase: Csac_1089.
- Quercetin <=> Isoquercitrin. Isoquercitrin + H2O <=> Quercetin + beta-D-Glucose (R13065, EC 3.2.1.21). Catalysed by beta-glucosidase: Csac_0586, Csac_1102; beta-glucosidase: Csac_1089.
- Glycerone phosphate <=> Methylglyoxal. Glycerone phosphate <=> Methylglyoxal + Orthophosphate (R01016, EC 4.2.3.3). Catalysed by methylglyoxal synthase: Csac_1874.
- D-Fructose 6-phosphate <=> D-Fructose 1,6-bisphosphate. Diphosphate + D-Fructose 6-phosphate <=> Orthophosphate + D-Fructose 1,6-bisphosphate (R00764, EC 2.7.1.90). Catalysed by ATP-dependent phosphofructokinase / diphosphate-dependent phosphofructokinase: Csac_2366.
- D-Ribulose 5-phosphate <=> D-Ribulose. ATP + D-Ribulose <=> ADP + D-Ribulose 5-phosphate (R01526, EC 2.7.1.16). Catalysed by L-ribulokinase: Csac_0721.
- GTP <=> GMP. GTP + H2O <=> GMP + Diphosphate (R00426, EC 3.6.1.9). Catalysed by nucleoside triphosphate diphosphatase: Csac_1213.
- GTP <=> Guanosine 3'-diphosphate 5'-triphosphate. ATP + GTP <=> AMP + Guanosine 3'-diphosphate 5'-triphosphate (R00429, EC 2.7.6.5). Catalysed by GTP diphosphokinase / guanosine-3',5'-bis(diphosphate) 3'-diphosphatase: Csac_1001.
- Guanosine 3',5'-bis(diphosphate) <=> GDP. Guanosine 3',5'-bis(diphosphate) + H2O <=> GDP + Diphosphate (R00336, EC 3.1.7.2). Catalysed by GTP diphosphokinase / guanosine-3',5'-bis(diphosphate) 3'-diphosphatase: Csac_1001.
- GDP <=> GTP. GTP + Pyruvate <=> GDP + Phosphoenolpyruvate (R00430, EC 2.7.1.40). Catalysed by pyruvate kinase: Csac_1831.
- GTP <=> 3',5'-Cyclic GMP. GTP <=> 3',5'-Cyclic GMP + Diphosphate (R00434, EC 4.6.1.1). Catalysed by adenylate cyclase: Csac_2386.
- Guanine <=> GMP. GMP + Diphosphate <=> Guanine + 5-Phospho-alpha-D-ribose 1-diphosphate (R01229, EC 2.4.2.8). Catalysed by hypoxanthine phosphoribosyltransferase: Csac_1209.
- Xanthine <=> Xanthosine 5'-phosphate. Xanthosine 5'-phosphate + Diphosphate <=> Xanthine + 5-Phospho-alpha-D-ribose 1-diphosphate (R02142, EC 2.4.2.8). Catalysed by hypoxanthine phosphoribosyltransferase: Csac_1209.
- Xanthosine <=> Xanthine. Xanthosine + Orthophosphate <=> Xanthine + alpha-D-Ribose 1-phosphate (R02297, EC 2.4.2.1). Catalysed by purine-nucleoside phosphorylase: Csac_2315.
- dGTP <=> dGMP. dGTP + H2O <=> dGMP + Diphosphate (R01855, EC 3.6.1.-). Catalysed by XTP/dITP diphosphohydrolase: Csac_0986.
- dGTP <=> Deoxyguanosine. dGTP + H2O <=> Deoxyguanosine + Triphosphate (R01856, EC 3.1.5.1). Catalysed by dGTPase: Csac_0881.
- Deoxyguanosine <=> Guanine. Deoxyguanosine + Orthophosphate <=> Guanine + 2-Deoxy-D-ribose 1-phosphate (R01969, EC 2.4.2.1). Catalysed by purine-nucleoside phosphorylase: Csac_2315.
- GTP <=> dGTP. GTP + Formate <=> dGTP + CO2 + H2O (R11633, EC 1.1.98.6). Catalysed by ribonucleoside-triphosphate reductase (formate): Csac_0774.
- Folinic acid <=> 5,10-Methenyltetrahydrofolate. ATP + Folinic acid + H+ <=> ADP + Orthophosphate + 5,10-Methenyltetrahydrofolate (R02301, EC 6.3.3.2). Catalysed by 5-formyltetrahydrofolate cyclo-ligase: Csac_1825.
- Tetrahydrofolate <=> 10-Formyltetrahydrofolate. L-Methionyl-tRNA + 10-Formyltetrahydrofolate <=> Tetrahydrofolate + N-Formylmethionyl-tRNA (R03940, EC 2.1.2.9). Catalysed by methionyl-tRNA formyltransferase: Csac_2081.
- Tetrahydrofolate <=> 5,10-Methenyltetrahydrofolate. 5'-Phosphoribosylglycinamide + 5,10-Methenyltetrahydrofolate + H2O <=> 5'-Phosphoribosyl-N-formylglycinamide + Tetrahydrofolate (R04326, EC 2.1.2.2). Catalysed by phosphoribosylglycinamide formyltransferase 1: Csac_1993.
- L-Methionine <=> Methanethiol. O-Acetyl-L-homoserine + Methanethiol <=> L-Methionine + Acetate (R00651, EC 2.5.1.49). Catalysed by O-acetylhomoserine (thiol)-lyase: Csac_1574, Csac_1639.
- Adenosine <=> Adenine. Adenosine + Orthophosphate <=> Adenine + alpha-D-Ribose 1-phosphate (R01561, EC 2.4.2.1). Catalysed by purine-nucleoside phosphorylase: Csac_2315; purine-nucleoside/S-methyl-5'-thioadenosine phosphorylase / adenosine deaminase: Csac_2035.
- AMP <=> Adenine. AMP + Diphosphate <=> Adenine + 5-Phospho-alpha-D-ribose 1-diphosphate (R00190, EC 2.4.2.7). Catalysed by adenine phosphoribosyltransferase: Csac_1000.
- ATP <=> AMP. ATP + H2O <=> AMP + Diphosphate (R00087, EC 3.6.1.9). Catalysed by nucleoside triphosphate diphosphatase: Csac_1213.
- ATP <=> 3',5'-Cyclic AMP. ATP <=> 3',5'-Cyclic AMP + Diphosphate (R00089, EC 4.6.1.1). Catalysed by adenylate cyclase: Csac_2386.
- dATP <=> dADP. dATP + Pyruvate <=> dADP + Phosphoenolpyruvate (R01138, EC 2.7.1.40). Catalysed by pyruvate kinase: Csac_1831.
- dADP <=> dAMP. ATP + dAMP <=> ADP + dADP (R01547, EC 2.7.4.3). Catalysed by adenylate kinase: Csac_2267.
- Deoxyadenosine <=> Adenine. Deoxyadenosine + Orthophosphate <=> Adenine + 2-Deoxy-D-ribose 1-phosphate (R02557, EC 2.4.2.1). Catalysed by purine-nucleoside phosphorylase: Csac_2315.
- ATP <=> dATP. ATP + Formate <=> dATP + CO2 + H2O (R11634, EC 1.1.98.6). Catalysed by ribonucleoside-triphosphate reductase (formate): Csac_0774.
- Sulfite <=> Hydrogen sulfide. Sulfite + 3 NADH + 3 H+ <=> Hydrogen sulfide + 3 NAD+ + 3 H2O (R10146). Catalysed by anaerobic sulfite reductase subunit C: Csac_1637.
- 1-(5'-Phosphoribosyl)-5-amino-4-imidazolecarboxamide <=> 5-Amino-4-imidazolecarboxyamide. 1-(5'-Phosphoribosyl)-5-amino-4-imidazolecarboxamide + Diphosphate <=> 5-Amino-4-imidazolecarboxyamide + 5-Phospho-alpha-D-ribose 1-diphosphate (R04378, EC 2.4.2.7). Catalysed by adenine phosphoribosyltransferase: Csac_1000.
- Hypoxanthine <=> Deoxyinosine. Deoxyinosine + Orthophosphate <=> Hypoxanthine + 2-Deoxy-D-ribose 1-phosphate (R02748, EC 2.4.2.1). Catalysed by purine-nucleoside phosphorylase: Csac_2315.
- IMP <=> Hypoxanthine. IMP + Diphosphate <=> Hypoxanthine + 5-Phospho-alpha-D-ribose 1-diphosphate (R01132, EC 2.4.2.8). Catalysed by hypoxanthine phosphoribosyltransferase: Csac_1209.
- Dimethylallyl diphosphate <=> tRNA containing 6-isopentenyladenosine. Dimethylallyl diphosphate + tRNA adenine <=> Diphosphate + tRNA containing 6-isopentenyladenosine (R01122, EC 2.5.1.75). Catalysed by tRNA dimethylallyltransferase: Csac_2045.
- 3-Methyl-2-oxobutanoic acid <=> [Dihydrolipoyllysine-residue (2-methylpropanoyl)transferase] S-(2-methylpropanoyl)dihydrolipoyllysine. 3-Methyl-2-oxobutanoic acid + Enzyme N6-(lipoyl)lysine <=> [Dihydrolipoyllysine-residue (2-methylpropanoyl)transferase] S-(2-methylpropanoyl)dihydrolipoyllysine + CO2 (R01701, EC 1.2.4.4). Catalysed by 2-oxoisovalerate dehydrogenase E1 component: Csac_0874.
- 2-Oxobutanoate <=> Propanoyl-CoA. 2 Oxidized ferredoxin + 2-Oxobutanoate + CoA <=> 2 Reduced ferredoxin + Propanoyl-CoA + CO2 + 2 H+ (R01199, EC 1.2.7.1). Catalysed by pyruvate ferredoxin oxidoreductase alpha subunit: Csac_1460, Csac_2248; pyruvate ferredoxin oxidoreductase beta subunit: Csac_1461; pyruvate ferredoxin oxidoreductase delta subunit: Csac_1459; pyruvate ferredoxin oxidoreductase gamma subunit: Csac_1458, Csac_2249.
- 2-Oxobutanoate <=> 2-(alpha-Hydroxypropyl)thiamine diphosphate. 2-Oxobutanoate + Thiamin diphosphate <=> 2-(alpha-Hydroxypropyl)thiamine diphosphate + CO2 (R10996, EC 1.2.4.4). Catalysed by 2-oxoisovalerate dehydrogenase E1 component: Csac_0874.
- 2-(alpha-Hydroxypropyl)thiamine diphosphate <=> Enzyme N6-(S-propyldihydrolipoyl)lysine. 2-(alpha-Hydroxypropyl)thiamine diphosphate + Enzyme N6-(lipoyl)lysine <=> Enzyme N6-(S-propyldihydrolipoyl)lysine + Thiamin diphosphate (R10997, EC 1.2.4.4). Catalysed by 2-oxoisovalerate dehydrogenase E1 component: Csac_0874.
- (S)-3-Methyl-2-oxopentanoic acid <=> [Dihydrolipoyllysine-residue (2-methylpropanoyl)transferase] S-(2-methylbutanoyl)dihydrolipoyllysine. (S)-3-Methyl-2-oxopentanoic acid + Enzyme N6-(lipoyl)lysine <=> [Dihydrolipoyllysine-residue (2-methylpropanoyl)transferase] S-(2-methylbutanoyl)dihydrolipoyllysine + CO2 (R04225, EC 1.2.4.4). Catalysed by 2-oxoisovalerate dehydrogenase E1 component: Csac_0874.
- alpha-D-Glucose <=> D-Fructose (R00878, EC 5.3.1.5). Catalysed by xylose isomerase: Csac_1154.
- D-Fructose <=> D-Fructose 6-phosphate. ATP + D-Fructose <=> ADP + D-Fructose 6-phosphate (R00760, EC 2.7.1.4). Catalysed by fructokinase: Csac_1312.
- D-Fructose 1-phosphate <=> Glycerone phosphate. D-Fructose 1-phosphate <=> Glycerone phosphate + D-Glyceraldehyde (R02568, EC 4.1.2.13). Catalysed by fructose-bisphosphate aldolase, class II: Csac_0349, Csac_1189.
- D-Fructose 1-phosphate <=> D-Fructose 1,6-bisphosphate. ATP + D-Fructose 1-phosphate <=> ADP + D-Fructose 1,6-bisphosphate (R13203, EC 2.7.1.56). Catalysed by 1-phosphofructokinase: Csac_2441.
- D-Fructose <=> D-Fructose 1-phosphate. Protein N(pi)-phospho-L-histidine + D-Fructose <=> Protein histidine + D-Fructose 1-phosphate (R03232, EC 2.7.1.202). Catalysed by fructose PTS system EIIBC or EIIC component: Csac_2439.
- beta-D-Glucose <=> beta-D-Glucose 6-phosphate. ATP + beta-D-Glucose <=> ADP + beta-D-Glucose 6-phosphate (R01600, EC 2.7.1.2). Catalysed by glucokinase: Csac_0778.
- alpha-D-Glucose <=> Dextrin. Dextrin + H2O <=> D-Glucose + Dextrin (R01791, EC 3.2.1.10). Catalysed by oligo-1,6-glucosidase: Csac_2428.
- CTP <=> CMP. CTP + H2O <=> CMP + Diphosphate (R00515, EC 3.6.1.9, 3.6.1.-). Catalysed by nucleoside triphosphate diphosphatase: Csac_1213; nucleoside triphosphate pyrophosphatase: Csac_1865.
- Cytidine <=> Uridine. Cytidine + H2O <=> Uridine + Ammonia (R01878, EC 3.5.4.5). Catalysed by cytidine deaminase: Csac_2319.
- Cytidine <=> Cytosine. Cytidine + Orthophosphate <=> Cytosine + alpha-D-Ribose 1-phosphate (R02296, EC 2.4.2.2). Catalysed by pyrimidine-nucleoside phosphorylase: Csac_2318.
- CMP <=> Cytidine. ATP + Cytidine <=> ADP + CMP (R00513, EC 2.7.1.48). Catalysed by uridine kinase: Csac_0757.
- CMP <=> Cytidine. UTP + Cytidine <=> UDP + CMP (R00516). Catalysed by uridine kinase: Csac_0757.
- CMP <=> Cytidine. GTP + Cytidine <=> GDP + CMP (R00517, EC 2.7.1.48). Catalysed by uridine kinase: Csac_0757.
- CMP <=> Cytidine. dATP + Cytidine <=> dADP + CMP (R01548). Catalysed by uridine kinase: Csac_0757.
- CMP <=> Cytidine. dGTP + Cytidine <=> dGDP + CMP (R02091). Catalysed by uridine kinase: Csac_0757.
- CMP <=> Cytidine. dCTP + Cytidine <=> dCDP + CMP (R02371). Catalysed by uridine kinase: Csac_0757.
- CMP <=> Cytidine. dUTP + Cytidine <=> dUDP + CMP (R02372). Catalysed by uridine kinase: Csac_0757.
- CDP <=> CMP. ATP + CMP <=> ADP + CDP (R00512, EC 2.7.4.25). Catalysed by CMP/dCMP kinase: Csac_1889.
- dUDP <=> dUMP. ATP + dUMP <=> ADP + dUDP (R02098, EC 2.7.4.9). Catalysed by dTMP kinase: Csac_0740.
- dUMP <=> dCMP. dCMP + H2O <=> dUMP + Ammonia (R01663, EC 3.5.4.12). Catalysed by dCMP deaminase: Csac_1202.
- dUTP <=> UTP. UTP + Formate <=> dUTP + CO2 + H2O (R11635, EC 1.1.98.6). Catalysed by ribonucleoside-triphosphate reductase (formate): Csac_0774.
- CTP <=> dCTP. CTP + Formate <=> dCTP + CO2 + H2O (R11636, EC 1.1.98.6). Catalysed by ribonucleoside-triphosphate reductase (formate): Csac_0774.
- Glutaconyl-1-CoA <=> Crotonoyl-CoA. Glutaconyl-1-CoA <=> Crotonoyl-CoA + CO2 (R03028, EC 1.3.8.6, 7.2.4.5). Catalysed by carboxybiotin decarboxylase: Csac_2482.
- L-Serine <=> 5,10-Methylenetetrahydromethanopterin. L-Serine + 5,6,7,8-Tetrahydromethanopterin <=> 5,10-Methylenetetrahydromethanopterin + Glycine + H2O (R09099, EC 2.1.2.1). Catalysed by glycine hydroxymethyltransferase: Csac_2061.
- Chitobiose <=> N-Acetyl-D-glucosamine. Chitobiose + H2O <=> 2 N-Acetyl-D-glucosamine (R00022, EC 3.2.1.52). Catalysed by hexosaminidase: Csac_2539.
- Chitobiose <=> N-Acetyl-alpha-D-glucosamine 1-phosphate. Chitobiose + Orthophosphate <=> N-Acetyl-D-glucosamine + N-Acetyl-alpha-D-glucosamine 1-phosphate (R09942, EC 2.4.1.280). Catalysed by N,N'-diacetylchitobiose phosphorylase: Csac_1090.
- Uroporphyrinogen I <=> Coproporphyrinogen I. Uroporphyrinogen I <=> Coproporphyrinogen I + 4 CO2 (R04972, EC 4.1.1.37). Catalysed by uroporphyrinogen decarboxylase: Csac_2695.
- Hydroxyproline <=> L-1-Pyrroline-3-hydroxy-5-carboxylate. Hydroxyproline + NAD+ <=> L-1-Pyrroline-3-hydroxy-5-carboxylate + NADH + H+ (R03291, EC 1.5.1.2). Catalysed by pyrroline-5-carboxylate reductase: Csac_1902.
- Hydroxyproline <=> L-1-Pyrroline-3-hydroxy-5-carboxylate. Hydroxyproline + NADP+ <=> L-1-Pyrroline-3-hydroxy-5-carboxylate + NADPH + H+ (R03293, EC 1.5.1.2). Catalysed by pyrroline-5-carboxylate reductase: Csac_1902.
- alpha-D-Ribose 1-phosphate <=> D-Ribose 5-phosphate (R01057, EC 5.4.2.7). Catalysed by phosphopentomutase: Csac_2316.
- UMP <=> UTP. UTP + H2O <=> UMP + Diphosphate (R00662, EC 3.6.1.9, 3.6.1.-). Catalysed by nucleoside triphosphate diphosphatase: Csac_1213; nucleoside triphosphate pyrophosphatase: Csac_1865.
- UMP <=> Uracil. UMP + Diphosphate <=> Uracil + 5-Phospho-alpha-D-ribose 1-diphosphate (R00966, EC 2.4.2.9). Catalysed by uracil phosphoribosyltransferase: Csac_1201; pyrimidine operon attenuation protein / uracil phosphoribosyltransferase: Csac_1929.
- UMP <=> Uridine. UTP + Uridine <=> UDP + UMP (R00967). Catalysed by uridine kinase: Csac_0757.
- UMP <=> Uridine. GTP + Uridine <=> GDP + UMP (R00968, EC 2.7.1.48). Catalysed by uridine kinase: Csac_0757.
- UMP <=> Uridine. ITP + Uridine <=> IDP + UMP (R00970). Catalysed by uridine kinase: Csac_0757.
- UMP <=> Uridine. dGTP + Uridine <=> dGDP + UMP (R01880). Catalysed by uridine kinase: Csac_0757.
- UMP <=> Uridine. dTTP + Uridine <=> dTDP + UMP (R02097). Catalysed by uridine kinase: Csac_0757.
- UMP <=> Uridine. dCTP + Uridine <=> dCDP + UMP (R02327). Catalysed by uridine kinase: Csac_0757.
- UMP <=> Uridine. dUTP + Uridine <=> dUDP + UMP (R02332). Catalysed by uridine kinase: Csac_0757.
- Thiamin diphosphate <=> Thiamin monophosphate. Thiamin diphosphate + H2O <=> Thiamin monophosphate + Orthophosphate (R00615, EC 3.6.1.-). Catalysed by ribosome biogenesis GTPase / thiamine phosphate phosphatase: Csac_2075.
- Thiamin diphosphate <=> Thiamin triphosphate. Thiamin diphosphate + ADP <=> Thiamin triphosphate + AMP (R11319, EC 2.7.4.3). Catalysed by adenylate kinase: Csac_2267.
- myo-Inositol <=> 2,4,6/3,5-Pentahydroxycyclohexanone. myo-Inositol + NAD+ <=> 2,4,6/3,5-Pentahydroxycyclohexanone + NADH + H+ (R01183, EC 1.1.1.18). Catalysed by myo-inositol 2-dehydrogenase / D-chiro-inositol 1-dehydrogenase: Csac_2738.
- meso-2,6-Diaminoheptanedioate <=> UDP-N-acetylmuramoyl-L-alanyl-gamma-D-glutamyl-meso-2,6-diaminopimelate. ATP + UDP-N-acetylmuramoyl-L-alanyl-D-glutamate + meso-2,6-Diaminoheptanedioate <=> ADP + Orthophosphate + UDP-N-acetylmuramoyl-L-alanyl-gamma-D-glutamyl-meso-2,6-diaminopimelate (R02788, EC 6.3.2.13). Catalysed by UDP-N-acetylmuramoyl-L-alanyl-D-glutamate--2,6-diaminopimelate ligase: Csac_0920.
- UDP-N-acetylmuramoyl-L-alanyl-gamma-D-glutamyl-meso-2,6-diaminopimelate <=> UDP-N-acetylmuramoyl-L-alanyl-D-glutamyl-6-carboxy-L-lysyl-D-alanyl-D-alanine. ATP + UDP-N-acetylmuramoyl-L-alanyl-gamma-D-glutamyl-meso-2,6-diaminopimelate + D-Alanyl-D-alanine <=> ADP + Orthophosphate + UDP-N-acetylmuramoyl-L-alanyl-D-glutamyl-6-carboxy-L-lysyl-D-alanyl-D-alanine (R04617, EC 6.3.2.10). Catalysed by UDP-N-acetylmuramoyl-tripeptide--D-alanyl-D-alanine ligase: Csac_0921.
- UDP-N-acetylmuramoyl-L-alanyl-D-glutamyl-6-carboxy-L-lysyl-D-alanyl-D-alanine <=> Undecaprenyl-diphospho-N-acetylmuramoyl-L-alanyl-D-glutamyl-meso-2,6-diaminopimeloyl-D-alanyl-D-alanine. UDP-N-acetylmuramoyl-L-alanyl-D-glutamyl-6-carboxy-L-lysyl-D-alanyl-D-alanine + di-trans,poly-cis-Undecaprenyl phosphate <=> UMP + Undecaprenyl-diphospho-N-acetylmuramoyl-L-alanyl-D-glutamyl-meso-2,6-diaminopimeloyl-D-alanyl-D-alanine (R05630, EC 2.7.8.13). Catalysed by phospho-N-acetylmuramoyl-pentapeptide-transferase: Csac_0922.
- Undecaprenyl-diphospho-N-acetylmuramoyl-L-alanyl-D-glutamyl-meso-2,6-diaminopimeloyl-D-alanyl-D-alanine <=> Undecaprenyl-diphospho-N-acetylmuramoyl-(N-acetylglucosamine)-L-alanyl-D-glutamyl-meso-2,6-diaminopimeloyl-D-alanyl-D-alanine. Undecaprenyl-diphospho-N-acetylmuramoyl-L-alanyl-D-glutamyl-meso-2,6-diaminopimeloyl-D-alanyl-D-alanine + UDP-N-acetyl-alpha-D-glucosamine <=> Undecaprenyl-diphospho-N-acetylmuramoyl-(N-acetylglucosamine)-L-alanyl-D-glutamyl-meso-2,6-diaminopimeloyl-D-alanyl-D-alanine + UDP (R05032, EC 2.4.1.227). Catalysed by UDP-N-acetylglucosamine--N-acetylmuramyl-(pentapeptide) pyrophosphoryl-undecaprenol N-acetylglucosamine transferase: Csac_0925.
- UDP-glucose <=> D-Glucose 1-phosphate. UDP-glucose + H2O <=> UMP + D-Glucose 1-phosphate (R00287, EC 3.6.1.9). Catalysed by nucleoside triphosphate diphosphatase: Csac_1213.
- Sucrose <=> D-Glucose + D-Fructose. Sucrose + H2O <=> D-Fructose + D-Glucose (R00801, EC 3.2.1.10). Catalysed by oligo-1,6-glucosidase: Csac_2428.
- alpha,alpha-Trehalose <=> D-Glucose. alpha,alpha-Trehalose + Orthophosphate <=> D-Glucose + beta-D-Glucose 1-phosphate (R02727, EC 2.4.1.64). Catalysed by alpha,alpha-trehalose phosphorylase: Csac_0444.
- Cellobiose <=> D-Glucose. Cellobiose + H2O <=> 2 D-Glucose (R00306, EC 3.2.1.21). Catalysed by beta-glucosidase: Csac_0586, Csac_1102; beta-glucosidase: Csac_1089.
- Cellobiose <=> D-Glucose 1-phosphate. Cellobiose + Orthophosphate <=> D-Glucose 1-phosphate + D-Glucose (R00952, EC 2.4.1.20). Catalysed by cellobiose phosphorylase: Csac_1091.
- Cellulose <=> Cellodextrin. Cellulose + H2O <=> Cellulose + Cellodextrin (R11307, EC 3.2.1.4). Catalysed by endoglucanase: Csac_0137, Csac_0678, Csac_1076, Csac_1078.
- Cellodextrin <=> Cellobiose. Cellodextrin + (n-2) H2O <=> (n-2) D-Glucose + Cellobiose (R02887, EC 3.2.1.21). Catalysed by beta-glucosidase: Csac_0586, Csac_1102; beta-glucosidase: Csac_1089.
- Cellodextrin <=> Cellobiose (R11308, EC 3.2.1.4). Catalysed by endoglucanase: Csac_0137, Csac_0678, Csac_1076, Csac_1078.
- beta-D-Glucoside <=> D-Glucose. beta-D-Glucoside + H2O <=> D-Glucose + ROH (R03527, EC 3.2.1.21). Catalysed by beta-glucosidase: Csac_0586, Csac_1102; beta-glucosidase: Csac_1089.
- L-Xylulose <=> L-Xylulose 1-phosphate. ATP + L-Xylulose <=> ADP + L-Xylulose 1-phosphate (R01902, EC 2.7.1.5). Catalysed by rhamnulokinase: Csac_0989.
- Formylanthranilate <=> Anthranilate. Formylanthranilate + H2O <=> Formate + Anthranilate (R00988, EC 3.5.1.9). Catalysed by arylformamidase: Csac_0804.
- Nicotinate D-ribonucleotide <=> Nicotinate. Nicotinate D-ribonucleotide + Diphosphate + ADP + Orthophosphate <=> Nicotinate + 5-Phospho-alpha-D-ribose 1-diphosphate + ATP + H2O + H+ (R01724, EC 6.3.4.21). Catalysed by nicotinate phosphoribosyltransferase: Csac_2681.
- Nicotinate D-ribonucleotide <=> Deamino-NAD+. Deamino-NAD+ + H2O <=> AMP + Nicotinate D-ribonucleotide (R03004, EC 3.6.1.9). Catalysed by nucleoside triphosphate diphosphatase: Csac_1213.
- Nicotinate D-ribonucleoside <=> Nicotinate. Nicotinate D-ribonucleoside + Orthophosphate <=> Nicotinate + alpha-D-Ribose 1-phosphate + H+ (R02295, EC 2.4.2.1). Catalysed by purine-nucleoside phosphorylase: Csac_2315.
- NAD+ <=> NADP+. ATP + NAD+ <=> ADP + NADP+ (R00104, EC 2.7.1.23). Catalysed by NAD+ kinase: Csac_1896.
- dGDP <=> dGTP. dGTP + Pyruvate <=> dGDP + Phosphoenolpyruvate (R01858, EC 2.7.1.40). Catalysed by pyruvate kinase: Csac_1831.
- dGDP <=> dGMP. ATP + dGMP <=> ADP + dGDP (R02090, EC 2.7.4.8). Catalysed by guanylate kinase: Csac_2086.
- dCDP <=> dCMP. ATP + dCMP <=> ADP + dCDP (R01665, EC 2.7.4.25). Catalysed by CMP/dCMP kinase: Csac_1889.
